A KEGG organism pathway
Organism: Mycobacterium sp. JS623 (Prokaryotes > Bacteria > Actinomycetota > Mycobacterium)
Derived from the reference map by orthology, which does not show that the pathway is active here.

Reactions:
  Dolichyl phosphate D-mannose + [Protein]-L-serine <=> Dolichyl phosphate + G13027 (R07620, EC 2.4.1.109). Catalysed by dolichyl-phosphate-mannose-protein mannosyltransferase: Mycsm_05208.

Name of this pathway: Other types of O-glycan biosynthesis - Mycobacterium sp. JS623
KEGG pathway msa00514
Class: Metabolism > Glycan biosynthesis and metabolism
